# Phenazine biosynthesis - Geothrix sp. L227-G1
KEGG pathway get00405
Organism: Geothrix sp. L227-G1 (Prokaryotes > Bacteria > Acidobacteriota > Geothrix)
Derived from the reference map by orthology, which does not show that the pathway is active here.
Only part of this genome's gene assignments is listed here.
Class: Metabolism > Biosynthesis of other secondary metabolites

[Reactions]
* Chorismate => Anthranilate. Chorismate + L-Glutamine <=> Anthranilate + Pyruvate + L-Glutamate (R00986, EC 4.1.3.27). Catalysed by anthranilate synthase component I: QOZ81_001687.
